Tryptophan metabolism in Limosilactobacillus fermentum
Subsystem of Lactobacillus fermentum strain RI-508 (Tjmoutinho/Lactobacillus), a genome-scale metabolic model of Limosilactobacillus fermentum. It holds 3 reactions and 2 genes.
The model file names no subsystems; reactions are grouped by the subsystem or pathway that their identifiers have in BiGG, VMH, KEGG or MetaCyc, so a group may be only a fragment of its pathway.

1. rxn03366 (rxn03366_c), EC 1.2.1.-
   H2O + NADP + 5-(2'-Formylethyl)-4,6-dihydroxypicolinate <-> NADPH + 2 H+ + 5-(2'-Carboxyethyl)-4,6-dihydroxypicolinate  (cytosol)
   Genes: 1613_._128_._peg_._369

2. rxn03365 (rxn03365_c), EC 1.2.1.-
   H2O + NAD + 5-(2'-Formylethyl)-4,6-dihydroxypicolinate <-> NADH + 2 H+ + 5-(2'-Carboxyethyl)-4,6-dihydroxypicolinate  (cytosol)
   Genes: 1613_._128_._peg_._369

3. Indole-3-acetamide amidohydrolase (rxn02222_c), EC 3.5.1.4
   H2O + Indole-3-acetamide -> NH3 + Indoleacetate  (cytosol)
   Genes: 1613_._128_._peg_._145

Genes: 1613_._128_._peg_._369, 1613_._128_._peg_._145